iCN718 strain model 470.1867: Purine metabolism
Organism: Acinetobacter baumannii strain 470.1867
41 reactions and 27 genes.

reaction | equation | compartment | EC | gene rule | PMID
NTD7: 5'-nucleotidase (AMP) | AMP C10H12N5O7P + H2O -> Adenosine + Phosphate | cytosol | 3.1.3.5 | ABAYE1047 or ABAYE1886 | -
ADA: Adenosine deaminase | Adenosine + H2O + H+ -> Inosine + Ammonium | cytosol | 3.5.4.4 | ABAYE2601 or ABAYE3101 | -
NTD6: 5'-nucleotidase (dAMP) | DAMP C10H12N5O6P + H2O <-> Deoxyadenosine + Phosphate | cytosol | 3.1.3.5, 3.1.3.89 | ABAYE1047 or ABAYE1886 | -
DADA: Deoxyadenosine deaminase | Deoxyadenosine + H2O + H+ <-> Deoxyinosine + Ammonium | cytosol | 3.5.4.4 | ABAYE2601 or ABAYE3101 | -
NDPK9: Nucleoside diphosphate kinase  ATPIDP | ATP C10H12N5O13P3 + IDP C10H11N4O11P2 <-> ADP C10H12N5O10P2 + ITP C10H11N4O14P3 | cytosol | 2.7.4.6 | ABAYE3267 | -
NTPP9: Nucleoside triphosphate pyrophosphorylase (itp) | H2O + ITP C10H11N4O14P3 -> H+ + IMP + Diphosphate | cytosol | 3.6.1.-, 3.6.1.8, 3.6.1.9 | ABAYE3179 | -
NTD11: 5'-nucleotidase (IMP) | H2O + IMP -> Inosine + Phosphate | cytosol | 3.1.3.5, 3.1.3.99 | ABAYE1047 or ABAYE1886 | -
NDPK10: Nucleoside-diphosphate kinase (ATP dIDP) | ATP C10H12N5O13P3 + DIDP; 2'-deoxyinosine-5'-diphosphate(3-) <-> ADP C10H12N5O10P2 + DITP(4-) | cytosol | 2.7.4.6 | ABAYE3267 | -
NTPP10: Nucleoside triphosphate pyrophosphorylase (ditp) | DITP(4-) + H2O -> DIMP C10H12N4O7P + H+ + Diphosphate | cytosol | 3.6.1.-, 3.6.1.66 | ABAYE3179 | -
GTPDPK: GTP diphosphokinase | ATP C10H12N5O13P3 + GTP C10H12N5O14P3 -> AMP C10H12N5O7P + Guanosine 3'-diphosphate 5'-triphosphate + H+ | cytosol | 2.7.6.5 | ABAYE3181 | -
PPGPPDP: Guanosine-3',5'-bis(diphosphate) 3'-diphosphatase | H2O + Guanosine 3',5'-bis(diphosphate) <-> GDP C10H12N5O11P2 + Diphosphate | cytosol | 3.1.7.2 | ABAYE0310 | -
ADK1: Adenylate kinase | AMP C10H12N5O7P + ATP C10H12N5O13P3 <-> 2 ADP C10H12N5O10P2 | cytosol | 2.7.4.3 | ABAYE2767 | -
RNDR1: Ribonucleoside-diphosphate reductase (ADP) | ADP C10H12N5O10P2 + Reduced thioredoxin -> DADP C10H12N5O9P2 + H2O + Oxidized thioredoxin | cytosol | 1.17.4.1 | ABAYE3065 and ABAYE3067 | -
NDPK8: Nucleoside-diphosphate kinase (ATP:dADP) | ATP C10H12N5O13P3 + DADP C10H12N5O9P2 <-> ADP C10H12N5O10P2 + DATP C10H12N5O12P3 | cytosol | 2.7.4.6 | ABAYE3267 | -
GK2: Guanylate kinase  GMPdATP | DATP C10H12N5O12P3 + GMP C10H12N5O8P <-> DADP C10H12N5O9P2 + GDP C10H12N5O11P2 | cytosol | 2.7.4.8 | ABAYE0312 | -
DADK: Deoxyadenylate kinase | ATP C10H12N5O13P3 + DAMP C10H12N5O6P <-> ADP C10H12N5O10P2 + DADP C10H12N5O9P2 | cytosol | 2.7.4.11, 2.7.4.13, 2.7.4.3 | ABAYE2767 | -
NDPK1: Nucleoside-diphosphate kinase (ATP:GDP) | ATP C10H12N5O13P3 + GDP C10H12N5O11P2 <-> ADP C10H12N5O10P2 + GTP C10H12N5O14P3 | cytosol | 2.7.4.6 | ABAYE3267 | -
RNDR2: Ribonucleoside-diphosphate reductase (GDP) | GDP C10H12N5O11P2 + Reduced thioredoxin -> DGDP C10H12N5O10P2 + H2O + Oxidized thioredoxin | cytosol | 1.17.4.1 | ABAYE3065 and ABAYE3067 | -
DGK1: Deoxyguanylate kinase (dGMP:ATP) | ATP C10H12N5O13P3 + DGMP C10H12N5O7P <-> ADP C10H12N5O10P2 + DGDP C10H12N5O10P2 | cytosol | 2.7.4.12, 2.7.4.13, 2.7.4.8 | ABAYE0312 | -
NDPK5: Nucleoside-diphosphate kinase (ATP:dGDP) | ATP C10H12N5O13P3 + DGDP C10H12N5O10P2 <-> ADP C10H12N5O10P2 + DGTP C10H12N5O13P3 | cytosol | 2.7.4.6 | ABAYE3267 | -
NTPTP1: Nucleoside triphosphate tripolyhydrolase | DGTP C10H12N5O13P3 + H2O -> Deoxyguanosine + Inorganic triphosphate | cytosol | 3.1.5.1 | ABAYE0911 | -
NTD8: 5'-nucleotidase (dGMP) | DGMP C10H12N5O7P + H2O <-> Deoxyguanosine + Phosphate | cytosol | 3.1.3.5, 3.1.3.89 | ABAYE1047 or ABAYE1886 | -
NTPP1: Nucleoside triphosphate pyrophosphorylase (dgtp) | DGTP C10H12N5O13P3 + H2O -> DGMP C10H12N5O7P + H+ + Diphosphate | cytosol | 3.6.1.-, 3.6.1.19, 3.6.1.9 | ABAYE3179 | -
ADPRDP: ADPribose diphosphatase | ADPribose C15H21N5O14P2 + H2O -> AMP C10H12N5O7P + 2 H+ + Alpha-D-Ribose 5-phosphate | cytosol | 3.6.1.13 | ABAYE3519 | -
PRPPS: Phosphoribosylpyrophosphate synthetase | ATP C10H12N5O13P3 + Alpha-D-Ribose 5-phosphate <-> AMP C10H12N5O7P + H+ + 5-Phospho-alpha-D-ribose 1-diphosphate | cytosol | 2.7.6.1 | ABAYE1789 or ABAYE2981 | -
HXPRT: Hypoxanthine phosphoribosyltransferase (Hypoxanthine) | Hypoxanthine + 5-Phospho-alpha-D-ribose 1-diphosphate -> IMP + Diphosphate | cytosol | 2.4.2.8 | ABAYE3887 | -
XPPT: Xanthine phosphoribosyltransferase | 5-Phospho-alpha-D-ribose 1-diphosphate + Xanthine -> Diphosphate + Xanthosine 5'-phosphate | cytosol | 2.4.2.22, 2.4.2.8 | ABAYE3887 | -
NTD10: 5'-nucleotidase (XMP) | H2O + Xanthosine 5'-phosphate -> Phosphate + Xanthosine | cytosol | 3.1.3.5 | ABAYE1047 or ABAYE1886 | -
ADPT: Adenine phosphoribosyltransferase | Adenine + 5-Phospho-alpha-D-ribose 1-diphosphate <-> AMP C10H12N5O7P + Diphosphate | cytosol | 2.4.2.7, 2.4.2.8 | ABAYE3887 | -
AP4AH: Ap4A hydrolase | P1,P4-Bis(5'-adenosyl) tetraphosphate + H2O -> 2 ADP C10H12N5O10P2 + 2 H+ | cytosol | 3.6.1.41 | ABAYE0491 | -
HXAND: Hypoxanthine dehydrogenase | H2O + Hypoxanthine + Nicotinamide adenine dinucleotide <-> H+ + Nicotinamide adenine dinucleotide - reduced + Xanthine | cytosol | 1.17.1.4 | ABAYE1114 and ABAYE1115 | -
XAND: Xanthine dehydrogenase | H2O + Nicotinamide adenine dinucleotide + Xanthine <-> H+ + Nicotinamide adenine dinucleotide - reduced + Urate C5H4N4O3 | cytosol | 1.17.1.4 | ABAYE1114 and ABAYE1115 | -
GUAD: Guanine deaminase | Guanine + H2O + H+ <-> Ammonium + Xanthine | cytosol | 3.5.4.3 | ABAYE2396 or ABAYE3885 | -
PPPPH: Polyphosphate phosphohydrolase | Guanosine 3,5-bis(diphosphate) + H+ + Phosphate -> Guanosine 3'-diphosphate 5'-triphosphate + H2O | cytosol | - | ABAYE3154 | -
NTPP2: Nucleoside triphosphate pyrophosphorylase (gtp) | GTP C10H12N5O14P3 + H2O -> GMP C10H12N5O8P + H+ + Diphosphate | cytosol | 3.6.1.-, 3.6.1.8, 3.6.1.9 | ABAYE3179 | -
NTD9: 5'-nucleotidase (GMP) | GMP C10H12N5O8P + H2O -> Guanosine + Phosphate | cytosol | 3.1.3.5 | ABAYE1047 or ABAYE1886 | -
NTPP11: Nucleoside triphosphate pyrophosphorylase (xtp) | H2O + XTP -> H+ + Diphosphate + Xanthosine 5'-phosphate | cytosol | 3.6.1.-, 3.6.1.66 | ABAYE3179 | -
AIRCr: Phosphoribosylaminoimidazole carboxylase | 5-amino-1-(5-phospho-D-ribosyl)imidazole + CO2 <-> 5-amino-1-(5-phospho-D-ribosyl)imidazole-4-carboxylate + H+ | cytosol | 4.1.1.21 | ABAYE1027 | -
ATPB | ATP C10H12N5O13P3 -> ADP C10H12N5O10P2 + Phosphate | cytosol | - | ABAYE3296 | -
ATAH_1 | Allantoate + H2O + H+ <-> (-)-Ureidoglycolate + Urea CH4N2O | cytosol | - | ABAYE2292 | -
UGLYCH: Ureidoglycolate hydrolase | H2O + 2 H+ + (-)-Ureidoglycolate -> CO2 + Glyoxylate + 2 Ammonium | cytosol | 3.5.1.116, 3.5.3.19 | ABAYE0127 | -

Genes: ABAYE1789, ABAYE2981, ABAYE2601, ABAYE3101, ABAYE1047, ABAYE1886, ABAYE0312, ABAYE3267, ABAYE3887, ABAYE0911, ABAYE3181, ABAYE0310, ABAYE2767, ABAYE3065, ABAYE3067, ABAYE3519, ABAYE0491, ABAYE1114, ABAYE1115, ABAYE0127, ABAYE2396, ABAYE3885, ABAYE3154, ABAYE3179, ABAYE1027, ABAYE3296, ABAYE2292